One subsystem of 678932.3 (emmamglass/ProbioticsAndWomensHealth), a genome-scale metabolic model of Auritidibacter ignavus: 9 reactions and 11 genes.
The model file names no subsystems; reactions are grouped by the subsystem or pathway that their identifiers have in BiGG, VMH, KEGG or MetaCyc, so a group may be only a fragment of its pathway.
Identifiers like bpe:BP0777 are KEGG genes, often of other species, which seem to stand in for this genome's matching genes.

reaction | equation | compartment | EC | gene rule | PMID
3,4-Dihydroxyphenylglycolaldehyde Reductase | 3,4-Dihydroxymandelaldehyde + NADH + H+ ⇌ 3,4-Dihydroxyphenylethyleneglycol + NAD | cytosol | 1.1.1.1 | bpe:BP0777 or rha:RHA1_ro06735 or aul:DCC27_009805 or bky:D1093_07110 | -
3-Fumarylpyruvate Fumarylhydrolase | 3-Fumarylpyruvate + H2O → Pyruvate + H+ + Fumarate | cytosol | 3.7.1.-, 3.7.1.20, 3.7.1.5 | aul:DCC27_007185 or bha:BH2000 | -
rxn01203 | Pyruvate + 4-Oxobutanoate ⇌ 2,4-Dihydroxyhept-2-enedioate | cytosol | 4.1.2.- | aul:DCC27_010335 | -
rxn02883 | 2-Oxohept-3-enedioate + H2O ⇌ 2,4-Dihydroxyhept-2-enedioate | cytosol | 4.2.1.- | aul:DCC27_010330 | -
2,4-dihydroxyhept-2-enedioate hydro-lyase | 2-Hydroxyhepta-2,4-dienedioate + H2O ⇌ 2,4-Dihydroxyhept-2-enedioate | cytosol | 4.2.1.- | aul:DCC27_010330 | -
5-carboxymethyl-2-hydroxymuconic-semialdehyde:NAD+ oxidoreductase | 5-Carboxymethyl-2-hydroxymuconic semialdehyde + H2O + NAD ⇌ 5-Carboxymethyl-2-hydroxymuconate + NADH + 2 H+ | cytosol | 1.1.1.312, 1.2.1.45, 1.2.1.60 | aul:DCC27_010315 | -
5-Oxopent-3-ene-1,2,5-tricarboxylate carboxy-lyase | 5-Carboxy-2-oxohept-3-enedioate + H+ → CO2 + 2-Hydroxyhepta-2,4-dienedioate | cytosol | 4.1.1.68 | aul:DCC27_010305 | -
rxn02885 | 2-Oxohept-3-enedioate ⇌ 2-Hydroxyhepta-2,4-dienedioate | cytosol | 5.3.2.M1, 5.3.3.- | aul:DCC27_010305 | -
3,4-Dihydroxy-L-Phenylalanine:Oxygen 4,5-Oxidoreductase (Recyclizing) | L-Dopa + O2 → 4-(L-Alanin-3-yl)-2-hydroxy-cis,cis-muconate 6-semialdehyde + H+ | cytosol | 1.13.11.-, 1.13.11.29 | mtv:RVBD_0781 | -

Genes: bpe:BP0777, rha:RHA1_ro06735, aul:DCC27_009805, bky:D1093_07110, aul:DCC27_007185, bha:BH2000, aul:DCC27_010335, aul:DCC27_010315, aul:DCC27_010330, aul:DCC27_010305, mtv:RVBD_0781

Subsystem: Tyrosine metabolism